# Metabolic pathways - Nibribacter ruber (part 7 of 7)
KEGG pathway nib01100
Organism: Nibribacter ruber (Prokaryotes > Bacteria > Bacteroidota > Nibribacter)
Genes are placed on KEGG's reference pathway by orthology. The organism may not use every step.

[Other genes on the map]
- ccoN (GU926_17805): cytochrome-c oxidase, cbb3-type subunit I [K15862; EC 7.1.1.9]
- GU926_03165: serine hydrolase [K21469; EC 3.4.16.4]

[Modules complete in this genome]
- Lysine biosynthesis, DAP aminotransferase pathway, aspartate => lysine (M00527)
- Cysteine biosynthesis, serine => cysteine (M00021)
- Tryptophan biosynthesis, chorismate => tryptophan (M00023)
- Tetrahydrofolate biosynthesis, GTP => THF (M00126)
- Histidine biosynthesis, PRPP => histidine (M00026)
- Methionine degradation (M00035)
- De novo purine biosynthesis, PRPP + glutamine => IMP (M00048)
- Adenine ribonucleotide biosynthesis, IMP => ADP,ATP (M00049)
- Guanine ribonucleotide biosynthesis, IMP => GDP,GTP (M00050)
- Pyrimidine ribonucleotide biosynthesis, UMP => UDP/UTP,CDP/CTP (M00052)
- Deoxyribonucleotide biosynthesis, ADP/GDP/CDP/UDP => dATP/dGTP/dCTP/dUTP (M00053)
- beta-Oxidation, acyl-CoA synthesis (M00086)
- CMP-KDO biosynthesis, ribulose-5P => CMP-KDO (M00063)
- ADP-LDmanHep biosynthesis, sedoheptulose-7P => ADP-LDmanHep (M00064)
- Cysteine biosynthesis, homocysteine + serine => cysteine (M00338)
- Histidine degradation, histidine => N-formiminoglutamate => glutamate (M00045)
- NADH:quinone oxidoreductase, prokaryotes (M00144)
- Citrate cycle, first carbon oxidation, oxaloacetate => 2-oxoglutarate (M00010)
- Citrate cycle, second carbon oxidation, 2-oxoglutarate => oxaloacetate (M00011)
- Glycolysis, core module involving three-carbon compounds (M00002)
- Gluconeogenesis, oxaloacetate => fructose-6P (M00003)
- PRPP biosynthesis, ribose-5P => PRPP (M00005)
- Glycolysis (Embden-Meyerhof pathway), glucose => pyruvate (M00001)
- Pentose phosphate pathway, non-oxidative phase, fructose-6P => ribose-5P (M00007)
- Citrate cycle (TCA cycle, Krebs cycle) (M00009)
- Heme biosynthesis, plants and bacteria, glutamate => heme (M00121)
- Biotin biosynthesis, pimeloyl-ACP/CoA => biotin (M00123)
- Lycopene biosynthesis, geranylgeranyl-PP => lycopene (M00097)
- Cytochrome c oxidase, prokaryotes (M00155)
- Glycine cleavage system (M00621)
- Galactose degradation, Leloir pathway, galactose => alpha-D-glucose-1P (M00632)
- UDP-Gal biosynthesis, Gal => UDP-Gal (M00554)
- Galacturonate degradation, bacteria, galacturonate => pyruvate + glyceraldehyde-3P (M00631)
- F-type ATPase, prokaryotes and chloroplasts (M00157)
- Fatty acid biosynthesis, initiation (M00082)
- Fatty acid biosynthesis, elongation (M00083)
- Pyruvate oxidation, pyruvate => acetyl-CoA (M00307)
- Phosphatidylethanolamine (PE) biosynthesis, PA => PS => PE (M00093)
- dTDP-L-Rha biosynthesis, Glc-1P => dTDP-L-Rha (M00793)
- Lipoic acid biosynthesis, plants and bacteria, octanoyl-ACP => dihydrolipoyl-E2/H (M00881)
- Proline degradation, proline => glutamate (M00970)
- Guanine ribonucleotide degradation, GMP => Urate (M00959)
- UDP-GalNAcA biosynthesis, UDP-GlcNAc => UDP-GalNAcA (M01036)
- UDP-GlcA/GalA biosynthesis, UDP-Glc => UDP-GlcA => UDP-GalA (M00999)
- Astaxanthin biosynthesis, beta-carotene => astaxanthin (M01044)
- UDP-Galf biosynthesis, UDP-Glc => UDP-Galf (M01004)
- GDP-Man biosynthesis, Fru-6P => GDP-Man (M01000)

[Related pathways]
- Glycolysis / Gluconeogenesis; Citrate cycle (TCA cycle); Pentose phosphate pathway; Pentose and glucuronate interconversions; Fructose and mannose metabolism; Galactose metabolism; Ascorbate and aldarate metabolism; Fatty acid biosynthesis; Fatty acid degradation; Steroid biosynthesis; Ubiquinone and other terpenoid-quinone biosynthesis; Oxidative phosphorylation; Arginine biosynthesis; Purine metabolism; Pyrimidine metabolism; Alanine, aspartate and glutamate metabolism; Glycine, serine and threonine metabolism; Monobactam biosynthesis; Cysteine and methionine metabolism; Valine, leucine and isoleucine degradation; Valine, leucine and isoleucine biosynthesis; Lysine biosynthesis; Lysine degradation; Penicillin and cephalosporin biosynthesis; Arginine and proline metabolism; Histidine metabolism; Tyrosine metabolism; Phenylalanine metabolism; Chlorocyclohexane and chlorobenzene degradation; Benzoate degradation; Fluorobenzoate degradation; Tryptophan metabolism; Phenylalanine, tyrosine and tryptophan biosynthesis; Novobiocin biosynthesis; Phenazine biosynthesis; beta-Alanine metabolism; Taurine and hypotaurine metabolism; Selenocompound metabolism; Cyanoamino acid metabolism; D-Amino acid metabolism; Glutathione metabolism; Starch and sucrose metabolism; Other glycan degradation; Amino sugar and nucleotide sugar metabolism; Streptomycin biosynthesis; Polyketide sugar unit biosynthesis; Acarbose and validamycin biosynthesis; Lipopolysaccharide biosynthesis; O-Antigen nucleotide sugar biosynthesis; O-Antigen repeat unit biosynthesis; Exopolysaccharide biosynthesis; Peptidoglycan biosynthesis; Teichoic acid biosynthesis; Glycerolipid metabolism; Inositol phosphate metabolism; Glycerophospholipid metabolism; alpha-Linolenic acid metabolism; Sphingolipid metabolism; Pyruvate metabolism; Xylene degradation; Toluene degradation; Chloroalkane and chloroalkene degradation; Aminobenzoate degradation; Glyoxylate and dicarboxylate metabolism; Nitrotoluene degradation; Propanoate metabolism; Styrene degradation; Butanoate metabolism; One carbon pool by folate; Methane metabolism; Carbon fixation by Calvin cycle; Other carbon fixation pathways; Thiamine metabolism; Riboflavin metabolism; Vitamin B6 metabolism; Nicotinate and nicotinamide metabolism; Pantothenate and CoA biosynthesis; Biotin metabolism; Lipoic acid metabolism; Folate biosynthesis; Porphyrin metabolism; Terpenoid backbone biosynthesis; Carotenoid biosynthesis; Pinene, camphor and geraniol degradation; Nitrogen metabolism; Sulfur metabolism; Degradation of flavonoids; Biosynthesis of various plant secondary metabolites; Biosynthesis of unsaturated fatty acids
